Pathway: Pentose and glucuronate interconversions - Mycoplasmoides gallisepticum R(low)
KEGG pathway mga00040
Organism: Mycoplasmoides gallisepticum R(low) (Prokaryotes > Bacteria > Mycoplasmatota > Mycoplasmoides)
Projected from a reference pathway through KEGG orthologs, so not all of it need apply to this organism.
Class: Metabolism > Carbohydrate metabolism

Reactions:
  D-Ribulose 5-phosphate <=> D-Xylulose 5-phosphate (R01529, EC 5.1.3.1). Catalysed by ribulose-phosphate 3-epimerase: rpe (MGA_0455).
